Protein processing in endoplasmic reticulum - Streptomyces sp. CNQ-509
KEGG pathway strc04141
Organism: Streptomyces sp. CNQ-509 (Prokaryotes > Bacteria > Actinomycetota > Streptomyces)
Projected from a reference pathway through KEGG orthologs, so not all of it need apply to this organism.
Class: Genetic Information Processing > Folding, sorting and degradation

The endoplasmic reticulum (ER) is a subcellular organelle where proteins are folded with the help of lumenal chaperones. Newly synthesized peptides enter the ER via the sec61 pore and are glycosylated. Correctly folded proteins are packaged into transport vesicles that shuttle them to the Golgi complex. Misfolded proteins are retained within the ER lumen in complex with molecular chaperones. Proteins that are terminally misfolded bind to BiP and are directed toward degradation through the proteasome in a process called ER-associated degradation (ERAD). Accumulation of misfolded proteins in the ER causes ER stress and activates a signaling pathway called the unfolded protein response (UPR). In certain severe situations, however, the protective mechanisms activated by the UPR are not sufficient to restore normal ER function and cells die by apoptosis.

[Genes]
* AA958_33045: hypothetical protein [K10084]
* AA958_25810: heat shock protein 90 [K04079]
* AA958_04675: heat-shock protein Hsp20 [K13993]
* AA958_30125: heat-shock protein Hsp20 [K13993]
